Glycerophospholipid metabolism in an organism or community that the file does not name
Subsystem of SRR9206235.asm1 (Gibbons-Lab/2021_microbiome_course_data), a genome-scale metabolic model of an organism or community that the file does not name. It holds 105 reactions and 13 genes.
The model file names no subsystems; reactions are grouped by the subsystem or pathway that their identifiers have in BiGG, VMH, KEGG or MetaCyc, so a group may be only a fragment of its pathway.

reaction | equation | compartment | EC | gene rule | PMID
2AGPEAT140: 2-acyl-glycerophospho-ethanolamine acyltransferase (n-C14:0) | 2-Acyl-sn-glycero-3-phosphoethanolamine (n-C14:0) + ATP + Tetradecanoate (n-C14:0) -> AMP + Phosphatidylethanolamine (ditetradecanoyl, n-C14:0) + Diphosphate | cytosol | - | k141_16_116 | -
2AGPEAT160: 2-acyl-glycerophospho-ethanolamine acyltransferase (n-C16:0) | 2-Acyl-sn-glycero-3-phosphoethanolamine (n-C16:0) + ATP + Hexadecanoate (n-C16:0) -> AMP + Phosphatidylethanolamine (dihexadecanoyl, n-C16:0) + Diphosphate | cytosol | 2.3.1.40 | k141_16_116 | -
2AGPEAT180: 2-acyl-glycerophospho-ethanolamine acyltransferase (n-C18:0) | 2-Acyl-sn-glycero-3-phosphoethanolamine (n-C18:0) + ATP + Octadecanoate (n-C18:0) -> AMP + Phosphatidylethanolamine (dioctadecanoyl, n-C18:0) + Diphosphate | cytosol | 2.3.1.40 | k141_16_116 | -
2AGPEAT181: 2-acyl-glycerophospho-ethanolamine acyltransferase (n-C18:1) | 2-Acyl-sn-glycero-3-phosphoethanolamine (n-C18:1) + ATP + Octadecenoate (n-C18:1) -> AMP + Phosphatidylethanolamine (dioctadec-11-enoyl, n-C18:1) + Diphosphate | cytosol | - | k141_16_116 | -
2AGPGAT140: 2-acyl-glycerophospho-glycerol acyltransferase (n-C14:0) | 2-Acyl-sn-glycero-3-phosphoglycerol (n-C14:0) + ATP + Tetradecanoate (n-C14:0) -> AMP + Phosphatidylglycerol (ditetradecanoyl, n-C14:0) + Diphosphate | cytosol | - | k141_16_116 | -
2AGPGAT180: 2-acyl-glycerophospho-glycerol acyltransferase (n-C18:0) | 2-Acyl-sn-glycero-3-phosphoglycerol (n-C18:0) + ATP + Octadecanoate (n-C18:0) -> AMP + Phosphatidylglycerol (dioctadecanoyl, n-C18:0) + Diphosphate | cytosol | - | k141_16_116 | -
2AGPGAT181: 2-acyl-glycerophospho-glycerol acyltransferase (n-C18:1) | 2-Acyl-sn-glycero-3-phosphoglycerol (n-C18:1) + ATP + Octadecenoate (n-C18:1) -> AMP + Phosphatidylglycerol (dioctadec-11-enoyl, n-C18:1) + Diphosphate | cytosol | - | k141_16_116 | -
ACPPAT120: Acyl-(acyl carrier protein):phosphate acyltransferase (C12:0) | Dodecanoyl-ACP (n-C12:0ACP) + H+ + Phosphate -> Acyl carrier protein + Dodecanoly-phosphate (n-C12:0) | cytosol | - | k141_17_17 | -
APH120: Acylphosphatase (C12:0) | Dodecanoly-phosphate (n-C12:0) + H2O -> Dodecanoate (n-C12:0) + 2 H+ + Phosphate | cytosol | - | - | -
2AGPEAT120: 2-acyl-glycerophospho-ethanolamine acyltransferase (n-C12:0) | 2-Acyl-sn-glycero-3-phosphoethanolamine (n-C12:0) + ATP + Dodecanoate (n-C12:0) -> AMP + Phosphatidylethanolamine (didodecanoyl, n-C12:0) + Diphosphate | cytosol | - | k141_16_116 | -
2AGPGAT120: 2-acyl-glycerophospho-glycerol acyltransferase (n-C12:0) | 2-Acyl-sn-glycero-3-phosphoglycerol (n-C12:0) + ATP + Dodecanoate (n-C12:0) -> AMP + Phosphatidylglycerol (didodecanoyl, n-C12:0) + Diphosphate | cytosol | - | k141_16_116 | -
ACPPAT141: Acyl-(acyl carrier protein):phosphate acyltransferase (C14:1) | H+ + Phosphate + Cis-tetradec-7-enoyl-[acyl-carrier protein] (n-C14:1) -> Acyl carrier protein + Tetradecanoyl-phosphate (n-C14:1) | cytosol | - | k141_17_17 | -
APH141: Acylphosphatase (C14:1) | H2O + Tetradecanoyl-phosphate (n-C14:1) -> 2 H+ + Phosphate + Tetradecenoate (n-C14:1) | cytosol | - | - | -
2AGPEAT141: 2-acyl-glycerophospho-ethanolamine acyltransferase (n-C14:1) | 2-Acyl-sn-glycero-3-phosphoethanolamine (n-C14:1) + ATP + Tetradecenoate (n-C14:1) -> AMP + Phosphatidylethanolamine (ditetradec-7-enoyl, n-C14:1) + Diphosphate | cytosol | - | k141_16_116 | -
2AGPGAT141: 2-acyl-glycerophospho-glycerol acyltransferase (n-C14:1) | 2-Acyl-sn-glycero-3-phosphoglycerol (n-C14:1) + ATP + Tetradecenoate (n-C14:1) -> AMP + Phosphatidylglycerol (ditetradec-7-enoyl, n-C14:1) + Diphosphate | cytosol | - | k141_16_116 | -
ACPPAT161: Acyl-(acyl carrier protein):phosphate acyltransferase (C16:1) | H+ + Cis-hexadec-9-enoyl-[acyl-carrier protein] (n-C16:1) + Phosphate -> Acyl carrier protein + Hexadecanoyl-phosphate (n-C16:1) | cytosol | - | k141_17_17 | -
APH161: Acylphosphatase (C16:1) | H2O + Hexadecanoyl-phosphate (n-C16:1) -> 2 H+ + Hexadecenoate (n-C16:1) + Phosphate | cytosol | - | - | -
2AGPEAT161: 2-acyl-glycerophospho-ethanolamine acyltransferase (n-C16:1) | 2-Acyl-sn-glycero-3-phosphoethanolamine (n-C16:1) + ATP + Hexadecenoate (n-C16:1) -> AMP + Phosphatidylethanolamine (dihexadec-9enoyl, n-C16:1) + Diphosphate | cytosol | - | k141_16_116 | -
2AGPGAT161: 2-acyl-glycerophospho-glycerol acyltransferase (n-C16:1) | 2-Acyl-sn-glycero-3-phosphoglycerol (n-C16:1) + ATP + Hexadecenoate (n-C16:1) -> AMP + Phosphatidylglycerol (dihexadec-9-enoyl, n-C16:1) + Diphosphate | cytosol | - | k141_16_116 | -
DAGK120: Diacylglycerol kinase (n-C12:0) | 1,2-Diacyl-sn-glycerol (didodecanoyl, n-C12:0) + ATP -> ADP + H+ + 1,2-didodecanoyl-sn-glycerol 3-phosphate | cytosol | - | k141_16_97 or k141_21_76 | -
DASYN120: CDP-diacylglycerol synthetase (n-C12:0) | CTP + H+ + 1,2-didodecanoyl-sn-glycerol 3-phosphate -> CDP-1,2-didodecanoylglycerol + Diphosphate | cytosol | 2.7.7.41 | k141_69_52 or k141_84_138 | -
PGSA120: Phosphatidylglycerol synthase (n-C12:0) | CDP-1,2-didodecanoylglycerol + Glycerol 3-phosphate -> CMP + H+ + Phosphatidylglycerophosphate (didodecanoyl, n-C12:0) | cytosol | 2.7.8.5 | - | -
PSSA120: Phosphatidylserine syntase (n-C12:0) | CDP-1,2-didodecanoylglycerol + L-Serine -> CMP + H+ + Phosphatidylserine (didodecanoyl, n-C12:0) | cytosol | 2.7.8.8 | k141_69_123 | -
PSD120: Phosphatidylserine decarboxylase (n-C12:0) | H+ + Phosphatidylserine (didodecanoyl, n-C12:0) -> CO2 + Phosphatidylethanolamine (didodecanoyl, n-C12:0) | cytosol | 4.1.1.65 | k141_69_122 | -
DAGK140: Diacylglycerol kinase (n-C14:0) | 1,2-Diacyl-sn-glycerol (ditetradecanoyl, n-C14:0) + ATP -> ADP + H+ + 1,2-ditetradecanoyl-sn-glycerol 3-phosphate | cytosol | - | k141_16_97 or k141_21_76 | -
DASYN140: CDP-diacylglycerol synthetase (n-C14:0) | CTP + H+ + 1,2-ditetradecanoyl-sn-glycerol 3-phosphate -> CDP-1,2-ditetradecanoylglycerol + Diphosphate | cytosol | 2.7.7.41 | k141_69_52 or k141_84_138 | -
PGSA140: Phosphatidylglycerol synthase (n-C14:0) | CDP-1,2-ditetradecanoylglycerol + Glycerol 3-phosphate -> CMP + H+ + Phosphatidylglycerophosphate (ditetradecanoyl, n-C14:0) | cytosol | - | - | -
DAGK141: Diacylglycerol kinase (n-C14:1) | 1,2-Diacyl-sn-glycerol (ditetradec-7-enoyl, n-C14:1) + ATP -> ADP + H+ + 1,2-ditetradec-7-enoyl-sn-glycerol 3-phosphate | cytosol | - | k141_16_97 | -
DASYN141: CDP-diacylglycerol synthetase (n-C14:1) | CTP + H+ + 1,2-ditetradec-7-enoyl-sn-glycerol 3-phosphate -> CDP-1,2-ditetradec-7-enoylglycerol + Diphosphate | cytosol | 2.7.7.41 | k141_69_52 or k141_84_138 | -
PGSA141: Phosphatidylglycerol synthase (n-C14:1) | CDP-1,2-ditetradec-7-enoylglycerol + Glycerol 3-phosphate -> CMP + H+ + Phosphatidylglycerophosphate (ditetradec-7-enoyl, n-C14:1) | cytosol | - | - | -
PSSA141: Phosphatidylserine syntase (n-C14:1) | CDP-1,2-ditetradec-7-enoylglycerol + L-Serine -> CMP + H+ + Phosphatidylserine (ditetradec-7-enoyl, n-C14:1) | cytosol | - | k141_69_123 | -
PSD141: Phosphatidylserine decarboxylase (n-C14:1) | H+ + Phosphatidylserine (ditetradec-7-enoyl, n-C14:1) -> CO2 + Phosphatidylethanolamine (ditetradec-7-enoyl, n-C14:1) | cytosol | - | k141_69_122 | -
DAGK160: Diacylglycerol kinase (n-C16:0) | 1,2-Diacyl-sn-glycerol (dihexadecanoyl, n-C16:0) + ATP -> ADP + H+ + 1,2-dihexadecanoyl-sn-glycerol 3-phosphate | cytosol | 2.7.1.107 | k141_16_97 or k141_21_76 | -
DASYN160: CDP-diacylglycerol synthetase (n-C16:0) | CTP + H+ + 1,2-dihexadecanoyl-sn-glycerol 3-phosphate -> CDP-1,2-dihexadecanoylglycerol + Diphosphate | cytosol | 2.7.7.41 | k141_69_52 or k141_84_138 | -
PGSA160: Phosphatidylglycerol synthase (n-C16:0) | CDP-1,2-dihexadecanoylglycerol + Glycerol 3-phosphate -> CMP + H+ + Phosphatidylglycerophosphate (dihexadecanoyl, n-C16:0) | cytosol | 2.7.8.5 | - | -
PGPP160: Phosphatidylglycerol phosphate phosphatase (n-C16:0) | H2O + Phosphatidylglycerophosphate (dihexadecanoyl, n-C16:0) -> Phosphatidylglycerol (dihexadecanoyl, n-C16:0) + Phosphate | cytosol | 3.1.3.27 | k141_21_76 | -
CLPNS160: Cardiolipin synthase (n-C16:0) | 2 Phosphatidylglycerol (dihexadecanoyl, n-C16:0) <-> Cardiolipin (tetrahexadecanoyl, n-C16:0) + Glycerol | cytosol | - | k141_69_75 | -
DAGK161: Diacylglycerol kinase (n-C16:1) | 1,2-Diacyl-sn-glycerol (dihexadec-9-enoyl, n-C16:1) + ATP -> ADP + H+ + 1,2-dihexadec-9-enoyl-sn-glycerol 3-phosphate | cytosol | - | k141_16_97 or k141_21_76 | -
DASYN161: CDP-diacylglycerol synthetase (n-C16:1) | CTP + H+ + 1,2-dihexadec-9-enoyl-sn-glycerol 3-phosphate -> CDP-1,2-dihexadec-9-enoylglycerol + Diphosphate | cytosol | 2.7.7.41 | k141_69_52 or k141_84_138 | -
PGSA161: Phosphatidylglycerol synthase (n-C16:1) | CDP-1,2-dihexadec-9-enoylglycerol + Glycerol 3-phosphate -> CMP + H+ + Phosphatidylglycerophosphate (dihexadec-9-enoyl, n-C16:1) | cytosol | 2.7.8.5 | - | -
PSSA161: Phosphatidylserine syntase (n-C16:1) | CDP-1,2-dihexadec-9-enoylglycerol + L-Serine -> CMP + H+ + Phosphatidylserine (dihexadec-9-enoyl, n-C16:1) | cytosol | 2.7.8.8 | k141_69_123 | -
PSD161: Phosphatidylserine decarboxylase (n-C16:1) | H+ + Phosphatidylserine (dihexadec-9-enoyl, n-C16:1) -> CO2 + Phosphatidylethanolamine (dihexadec-9enoyl, n-C16:1) | cytosol | 4.1.1.65 | k141_69_122 | -
DAGK180: Diacylglycerol kinase (n-C18:0) | 1,2-Diacyl-sn-glycerol (dioctadecanoyl, n-C18:0) + ATP -> ADP + H+ + 1,2-dioctadecanoyl-sn-glycerol 3-phosphate | cytosol | - | k141_16_97 or k141_21_76 | -
DASYN180: CDP-diacylglycerol synthetase (n-C18:0) | CTP + H+ + 1,2-dioctadecanoyl-sn-glycerol 3-phosphate -> CDP-1,2-dioctadecanoylglycerol + Diphosphate | cytosol | 2.7.7.41 | k141_69_52 or k141_84_138 | -
PGSA180: Phosphatidylglycerol synthase (n-C18:0) | CDP-1,2-dioctadecanoylglycerol + Glycerol 3-phosphate -> CMP + H+ + Phosphatidylglycerophosphate (dioctadecanoyl, n-C18:0) | cytosol | 2.7.8.5 | - | -
DAGK181: Diacylglycerol kinase (n-C18:1) | 1,2-Diacyl-sn-glycerol (dioctadec-11-enoyl, n-C18:1) + ATP -> ADP + H+ + 1,2-dioctadec-11-enoyl-sn-glycerol 3-phosphate | cytosol | - | k141_16_97 or k141_21_76 | -
DASYN181: CDP-diacylglycerol synthetase (n-C18:1) | CTP + H+ + 1,2-dioctadec-11-enoyl-sn-glycerol 3-phosphate -> CDP-1,2-dioctadec-11-enoylglycerol + Diphosphate | cytosol | 2.7.7.41 | k141_69_52 or k141_84_138 | -
PGSA181: Phosphatidylglycerol synthase (n-C18:1) | CDP-1,2-dioctadec-11-enoylglycerol + Glycerol 3-phosphate -> CMP + H+ + Phosphatidylglycerophosphate (dioctadec-11-enoyl, n-C18:1) | cytosol | 2.7.8.5 | - | -
G3PD1ir: Glycerol 3 phosphate dehydrogenase  NAD | Dihydroxyacetone phosphate + H+ + NADH <-> Glycerol 3-phosphate + NAD+ | cytosol | 1.1.1.8, 1.1.1.94 | k141_84_358 | -
G3PAT120: Glycerol-3-phosphate acyltransferase (C12:0) | Dodecanoyl-ACP (n-C12:0ACP) + Glycerol 3-phosphate -> 1-dodecanoyl-sn-glycerol 3-phosphate + Acyl carrier protein | cytosol | 2.3.1.15 | k141_17_17 | -
AGPAT120: 1-tetradecanoyl-sn-glycerol 3-phosphate O-acyltransferase (n-C12:0) | 1-dodecanoyl-sn-glycerol 3-phosphate + Dodecanoyl-ACP (n-C12:0ACP) -> Acyl carrier protein + 1,2-didodecanoyl-sn-glycerol 3-phosphate | cytosol | 2.3.1.51 | k141_76_83 | -
G3PAT141: Glycerol-3-phosphate acyltransferase (C14:1) | Glycerol 3-phosphate + Cis-tetradec-7-enoyl-[acyl-carrier protein] (n-C14:1) -> 1-tetradec-7-enoyl-sn-glycerol 3-phosphate + Acyl carrier protein | cytosol | 2.3.1.15 | k141_17_17 | -
AGPAT141: 1-tetradec-7-enoyl-sn-glycerol 3-phosphate O-acyltransferase (n-C14:1) | 1-tetradec-7-enoyl-sn-glycerol 3-phosphate + Cis-tetradec-7-enoyl-[acyl-carrier protein] (n-C14:1) -> Acyl carrier protein + 1,2-ditetradec-7-enoyl-sn-glycerol 3-phosphate | cytosol | 2.3.1.51 | k141_76_83 | -
G3PAT161: Glycerol-3-phosphate acyltransferase (C16:1) | Glycerol 3-phosphate + Cis-hexadec-9-enoyl-[acyl-carrier protein] (n-C16:1) -> 1-hexadec-9-enoyl-sn-glycerol 3-phosphate + Acyl carrier protein | cytosol | 2.3.1.15 | k141_17_17 | -
AGPAT161: 1-hexadec-7-enoyl-sn-glycerol 3-phosphate O-acyltransferase (n-C16:1) | 1-hexadec-9-enoyl-sn-glycerol 3-phosphate + Cis-hexadec-9-enoyl-[acyl-carrier protein] (n-C16:1) -> Acyl carrier protein + 1,2-dihexadec-9-enoyl-sn-glycerol 3-phosphate | cytosol | 2.3.1.51 | k141_76_83 | -
GPDDA4: Glycerophosphodiester phosphodiesterase (Glycerophosphoglycerol) | Glycerophosphoglycerol + H2O -> Glycerol 3-phosphate + Glycerol + H+ | cytosol | 3.1.4.46 | - | -
GPDDA5: Glycerophosphodiester phosphodiesterase (Glycerophosphoinositol) | Sn-Glycero-3-phospho-1-inositol + H2O -> Glycerol 3-phosphate + H+ + Myo-Inositol | cytosol | 3.1.4.44 | k141_47_66 | -
LPLIPAL2E141: Lysophospholipase L2 (2-acylglycerophosphoethanolamine, n-C14:1) | 2-Acyl-sn-glycero-3-phosphoethanolamine (n-C14:1) + H2O -> Sn-Glycero-3-phosphoethanolamine + H+ + Tetradecenoate (n-C14:1) | cytosol | - | - | -
GPDDA2: Glycerophosphodiester phosphodiesterase (Glycerophosphoethanolamine) | Sn-Glycero-3-phosphoethanolamine + H2O -> Ethanolamine + Glycerol 3-phosphate + H+ | cytosol | 3.1.4.2, 3.1.4.46 | - | -
PGPP120pp: Phosphatidylglycerol phosphate phosphatase (periplasm, n-C14:0) | H2O + Phosphatidylglycerophosphate (didodecanoyl, n-C12:0) -> Phosphatidylglycerol (didodecanoyl, n-C12:0) + Phosphate | periplasm | 3.1.3.27 | - | -
CLPNS120pp: Cardiolipin synthase (periplasmic, n-C12:0) | 2 Phosphatidylglycerol (didodecanoyl, n-C12:0) <-> Cardiolipin (tetradodecanoyl, n-C12:0) + Glycerol | periplasm | - | k141_69_75 or k141_84_282 | -
CLPNH120pp: Cardiolipin hydrolase (periplasm, n-C12:0) | Cardiolipin (tetradodecanoyl, n-C12:0) + H2O -> H+ + 1,2-didodecanoyl-sn-glycerol 3-phosphate + Phosphatidylglycerol (didodecanoyl, n-C12:0) | periplasm | - | - | -
PAPA120pp: Phosphatidate phosphatase (periplasmic, n-C12:0) | H2O + 1,2-didodecanoyl-sn-glycerol 3-phosphate -> 1,2-Diacyl-sn-glycerol (didodecanoyl, n-C12:0) + Phosphate | periplasm | - | - | -
PLIPA1G120pp: Phospholipase A1 (phosphatidylglycerol, n-C12:0) (periplasm) | H2O + Phosphatidylglycerol (didodecanoyl, n-C12:0) -> 2-Acyl-sn-glycero-3-phosphoglycerol (n-C12:0) + Dodecanoate (n-C12:0) + H+ | periplasm | - | - | -
CLPNS140pp: Cardiolipin synthase (periplasmic, n-C14:0) | 2 Phosphatidylglycerol (ditetradecanoyl, n-C14:0) <-> Cardiolipin (tetratetradecanoyl, n-C14:0) + Glycerol | periplasm | - | k141_69_75 or k141_84_282 | -
CLPNH140pp: Cardiolipin hydrolase (periplasm, n-C14:0) | Cardiolipin (tetratetradecanoyl, n-C14:0) + H2O -> H+ + 1,2-ditetradecanoyl-sn-glycerol 3-phosphate + Phosphatidylglycerol (ditetradecanoyl, n-C14:0) | periplasm | - | - | -
PAPA140pp: Phosphatidate phosphatase (periplasmic, n-C14:0) | H2O + 1,2-ditetradecanoyl-sn-glycerol 3-phosphate -> 1,2-Diacyl-sn-glycerol (ditetradecanoyl, n-C14:0) + Phosphate | periplasm | - | - | -
PLIPA1G140pp: Phospholipase A1 (phosphatidylglycerol, n-C14:0) (periplasm) | H2O + Phosphatidylglycerol (ditetradecanoyl, n-C14:0) -> 2-Acyl-sn-glycero-3-phosphoglycerol (n-C14:0) + H+ + Tetradecanoate (n-C14:0) | periplasm | - | - | -
CLPNS141pp: Cardiolipin synthase (periplasmic, n-C14:1) | 2 Phosphatidylglycerol (ditetradec-7-enoyl, n-C14:1) <-> Cardiolipin (tetratetradec-7-enoyl, n-C14:1) + Glycerol | periplasm | - | k141_69_75 or k141_84_282 | -
CLPNH141pp: Cardiolipin hydrolase (periplasm, n-C14:1) | Cardiolipin (tetratetradec-7-enoyl, n-C14:1) + H2O -> H+ + 1,2-ditetradec-7-enoyl-sn-glycerol 3-phosphate + Phosphatidylglycerol (ditetradec-7-enoyl, n-C14:1) | periplasm | - | - | -
PAPA141pp: Phosphatidate phosphatase (periplasmic, n-C14:1) | H2O + 1,2-ditetradec-7-enoyl-sn-glycerol 3-phosphate -> 1,2-Diacyl-sn-glycerol (ditetradec-7-enoyl, n-C14:1) + Phosphate | periplasm | - | - | -
PLIPA1G141pp: Phospholipase A1 (phosphatidylglycerol, n-C14:1) (periplasm) | H2O + Phosphatidylglycerol (ditetradec-7-enoyl, n-C14:1) -> 2-Acyl-sn-glycero-3-phosphoglycerol (n-C14:1) + H+ + Tetradecenoate (n-C14:1) | periplasm | - | - | -
CLPNS160pp: Cardiolipin synthase (periplasmic, n-C16:0) | 2 Phosphatidylglycerol (dihexadecanoyl, n-C16:0) <-> Cardiolipin (tetrahexadecanoyl, n-C16:0) + Glycerol | periplasm | - | k141_69_75 or k141_84_282 | -
CLPNH160pp: Cardiolipin hydrolase (periplasm, n-C16:0) | Cardiolipin (tetrahexadecanoyl, n-C16:0) + H2O -> H+ + 1,2-dihexadecanoyl-sn-glycerol 3-phosphate + Phosphatidylglycerol (dihexadecanoyl, n-C16:0) | periplasm | - | - | -
PAPA160pp: Phosphatidate phosphatase (periplasmic, n-C16:0) | H2O + 1,2-dihexadecanoyl-sn-glycerol 3-phosphate -> 1,2-Diacyl-sn-glycerol (dihexadecanoyl, n-C16:0) + Phosphate | periplasm | 3.1.3.4 | - | -
CLPNS161pp: Cardiolipin synthase (periplasmic, n-C16:1) | 2 Phosphatidylglycerol (dihexadec-9-enoyl, n-C16:1) <-> Cardiolipin (tetrahexadec-9-enoyl, n-C16:1) + Glycerol | periplasm | - | k141_69_75 or k141_84_282 | -
CLPNH161pp: Cardiolipin hydrolase (periplasm, n-C16:1) | Cardiolipin (tetrahexadec-9-enoyl, n-C16:1) + H2O -> H+ + 1,2-dihexadec-9-enoyl-sn-glycerol 3-phosphate + Phosphatidylglycerol (dihexadec-9-enoyl, n-C16:1) | periplasm | - | - | -
PAPA161pp: Phosphatidate phosphatase (periplasmic, n-C16:1) | H2O + 1,2-dihexadec-9-enoyl-sn-glycerol 3-phosphate -> 1,2-Diacyl-sn-glycerol (dihexadec-9-enoyl, n-C16:1) + Phosphate | periplasm | - | - | -
PLIPA1G161pp: Phospholipase A1 (phosphatidylglycerol, n-C16:1) (periplasm) | H2O + Phosphatidylglycerol (dihexadec-9-enoyl, n-C16:1) -> 2-Acyl-sn-glycero-3-phosphoglycerol (n-C16:1) + H+ + Hexadecenoate (n-C16:1) | periplasm | - | - | -
CLPNS180pp: Cardiolipin synthase (periplasmic, n-C18:0) | 2 Phosphatidylglycerol (dioctadecanoyl, n-C18:0) <-> Cardiolipin (tetraoctadecanoyl, n-C18:0) + Glycerol | periplasm | - | k141_69_75 or k141_84_282 | -
CLPNH180pp: Cardiolipin hydrolase (periplasm, n-C18:0) | Cardiolipin (tetraoctadecanoyl, n-C18:0) + H2O -> H+ + 1,2-dioctadecanoyl-sn-glycerol 3-phosphate + Phosphatidylglycerol (dioctadecanoyl, n-C18:0) | periplasm | - | - | -
PAPA180pp: Phosphatidate phosphatase (periplasmic, n-C18:0) | H2O + 1,2-dioctadecanoyl-sn-glycerol 3-phosphate -> 1,2-Diacyl-sn-glycerol (dioctadecanoyl, n-C18:0) + Phosphate | periplasm | - | - | -
PLIPA1G180pp: Phospholipase A1 (phosphatidylglycerol, n-C18:0) (periplasm) | H2O + Phosphatidylglycerol (dioctadecanoyl, n-C18:0) -> 2-Acyl-sn-glycero-3-phosphoglycerol (n-C18:0) + H+ + Octadecanoate (n-C18:0) | periplasm | - | - | -
CLPNS181pp: Cardiolipin synthase (periplasmic, n-C18:1) | 2 Phosphatidylglycerol (dioctadec-11-enoyl, n-C18:1) <-> Cardiolipin (tetraoctadec-11-enoyl, n-C18:1) + Glycerol | periplasm | - | k141_69_75 or k141_84_282 | -
CLPNH181pp: Cardiolipin hydrolase (periplasm, n-C18:1) | Cardiolipin (tetraoctadec-11-enoyl, n-C18:1) + H2O -> H+ + 1,2-dioctadec-11-enoyl-sn-glycerol 3-phosphate + Phosphatidylglycerol (dioctadec-11-enoyl, n-C18:1) | periplasm | - | - | -
PAPA181pp: Phosphatidate phosphatase (periplasmic, n-C18:1) | H2O + 1,2-dioctadec-11-enoyl-sn-glycerol 3-phosphate -> 1,2-Diacyl-sn-glycerol (dioctadec-11-enoyl, n-C18:1) + Phosphate | periplasm | - | - | -
PLIPA1G181pp: Phospholipase A1 (phosphatidylglycerol, n-C18:1) (periplasm) | H2O + Phosphatidylglycerol (dioctadec-11-enoyl, n-C18:1) -> 2-Acyl-sn-glycero-3-phosphoglycerol (n-C18:1) + H+ + Octadecenoate (n-C18:1) | periplasm | - | - | -
PGPP140pp: Phosphatidylglycerol phosphate phosphatase (periplasm, n-C14:0) | H2O + Phosphatidylglycerophosphate (ditetradecanoyl, n-C14:0) -> Phosphatidylglycerol (ditetradecanoyl, n-C14:0) + Phosphate | periplasm | - | - | -
PGPP141pp: Phosphatidylglycerol phosphate phosphatase (periplasm, n-C14:1) | H2O + Phosphatidylglycerophosphate (ditetradec-7-enoyl, n-C14:1) -> Phosphatidylglycerol (ditetradec-7-enoyl, n-C14:1) + Phosphate | periplasm | - | - | -
PGPP160pp: Phosphatidylglycerol phosphate phosphatase (periplasm, n-C16:0) | H2O + Phosphatidylglycerophosphate (dihexadecanoyl, n-C16:0) -> Phosphatidylglycerol (dihexadecanoyl, n-C16:0) + Phosphate | periplasm | 3.1.3.27 | - | -
PGPP161pp: Phosphatidylglycerol phosphate phosphatase (periplasm, n-C16:1) | H2O + Phosphatidylglycerophosphate (dihexadec-9-enoyl, n-C16:1) -> Phosphatidylglycerol (dihexadec-9-enoyl, n-C16:1) + Phosphate | periplasm | 3.1.3.27 | - | -
PGPP180pp: Phosphatidylglycerol phosphate phosphatase (periplasm, n-C18:0) | H2O + Phosphatidylglycerophosphate (dioctadecanoyl, n-C18:0) -> Phosphatidylglycerol (dioctadecanoyl, n-C18:0) + Phosphate | periplasm | 3.1.3.27 | - | -
PGPP181pp: Phosphatidylglycerol phosphate phosphatase (periplasm, n-C18:1) | H2O + Phosphatidylglycerophosphate (dioctadec-11-enoyl, n-C18:1) -> Phosphatidylglycerol (dioctadec-11-enoyl, n-C18:1) + Phosphate | periplasm | 3.1.3.27 | - | -
PLIPA1E120pp: Phospholipase A1 (phosphatidylethanolamine, n-C12:0) (periplasm) | H2O + Phosphatidylethanolamine (didodecanoyl, n-C12:0) -> 2-Acyl-sn-glycero-3-phosphoethanolamine (n-C12:0) + Dodecanoate (n-C12:0) + H+ | periplasm | - | - | -
PLIPA1E140pp: Phospholipase A1 (phosphatidylethanolamine, n-C14:0) (periplasm) | H2O + Phosphatidylethanolamine (ditetradecanoyl, n-C14:0) -> 2-Acyl-sn-glycero-3-phosphoethanolamine (n-C14:0) + H+ + Tetradecanoate (n-C14:0) | periplasm | - | - | -
PLIPA1E141pp: Phospholipase A1 (phosphatidylethanolamine, n-C14:1) (periplasm) | H2O + Phosphatidylethanolamine (ditetradec-7-enoyl, n-C14:1) -> 2-Acyl-sn-glycero-3-phosphoethanolamine (n-C14:1) + H+ + Tetradecenoate (n-C14:1) | periplasm | - | - | -
PLIPA1E160pp: Phospholipase A1 (phosphatidylethanolamine, n-C16:0) (periplasm) | H2O + Phosphatidylethanolamine (dihexadecanoyl, n-C16:0) -> 2-Acyl-sn-glycero-3-phosphoethanolamine (n-C16:0) + H+ + Hexadecanoate (n-C16:0) | periplasm | 3.1.1.32 | - | -
PLIPA1E161pp: Phospholipase A1 (phosphatidylethanolamine, n-C16:1) (periplasm) | H2O + Phosphatidylethanolamine (dihexadec-9enoyl, n-C16:1) -> 2-Acyl-sn-glycero-3-phosphoethanolamine (n-C16:1) + H+ + Hexadecenoate (n-C16:1) | periplasm | - | - | -
PLIPA1E180pp: Phospholipase A1 (phosphatidylethanolamine, n-C18:0) (periplasm) | H2O + Phosphatidylethanolamine (dioctadecanoyl, n-C18:0) -> 2-Acyl-sn-glycero-3-phosphoethanolamine (n-C18:0) + H+ + Octadecanoate (n-C18:0) | periplasm | 3.1.1.32 | - | -
PLIPA1E181pp: Phospholipase A1 (phosphatidylethanolamine, n-C18:1) (periplasm) | H2O + Phosphatidylethanolamine (dioctadec-11-enoyl, n-C18:1) -> 2-Acyl-sn-glycero-3-phosphoethanolamine (n-C18:1) + H+ + Octadecenoate (n-C18:1) | periplasm | - | - | -
PLIPA2E120pp: Phospholipase A2 (phosphatidylethanolamine, n-C12:0) (periplasm) | H2O + Phosphatidylethanolamine (didodecanoyl, n-C12:0) -> 1-Acyl-sn-glycero-3-phosphoethanolamine (n-C12:0) + Dodecanoate (n-C12:0) + H+ | periplasm | - | - | -
LPLIPAL1E120pp: Lysophospholipase L1 (2-acylglycerophosphoethanolamine, n-C12:0) (periplasm) | 1-Acyl-sn-glycero-3-phosphoethanolamine (n-C12:0) + H2O -> Dodecanoate (n-C12:0) + Sn-Glycero-3-phosphoethanolamine + H+ | periplasm | - | - | -
GPDDA2pp: Glycerophosphodiester phosphodiesterase (Glycerophosphoethanolamine) | Sn-Glycero-3-phosphoethanolamine + H2O -> Ethanolamine + Glycerol 3-phosphate + H+ | periplasm | 3.1.4.2, 3.1.4.46 | - | -
PLIPA2E161pp: Phospholipase A2 (phosphatidylethanolamine, n-C16:1) (periplasm) | H2O + Phosphatidylethanolamine (dihexadec-9enoyl, n-C16:1) -> 1-Acyl-sn-glycero-3-phosphoethanolamine (n-C16:1) + H+ + Hexadecenoate (n-C16:1) | periplasm | - | - | -
LPLIPAL1E161pp: Lysophospholipase L1 (2-acylglycerophosphoethanolamine, n-C16:1) (periplasm) | 1-Acyl-sn-glycero-3-phosphoethanolamine (n-C16:1) + H2O -> Sn-Glycero-3-phosphoethanolamine + H+ + Hexadecenoate (n-C16:1) | periplasm | - | - | -